Organism: Bos taurus
Category: Metabolic

## Reactions
1. NADH + Dihydroxyacetone phosphate + Hydrogen Ion => NAD + Glycerol 3-phosphate; enzyme: Glycerol-3-phosphate dehydrogenase [NAD(+)], cytoplasmic (GPD1)
2. Linoleoyl-CoA + Glycerol 3-phosphate => Coenzyme A + LPA(18:2(9Z,12Z)/0:0); enzyme: Dihydroxyacetone phosphate acyltransferase (GNPAT)
3. Transport: LPA(18:2(9Z,12Z)/0:0) [Mitochondrial Outer Membrane] => LPA(18:2(9Z,12Z)/0:0) [Endoplasmic Reticulum Membrane]
4. LPA(18:2(9Z,12Z)/0:0) + gamma-Linolenoyl-CoA => Coenzyme A + PA(18:2(9Z,12Z)/18:3(6Z,9Z,12Z)); enzyme: 1-acyl-sn-glycerol-3-phosphate acyltransferase alpha (AGPAT1)
5. PA(18:2(9Z,12Z)/18:3(6Z,9Z,12Z)) + Water => DG(18:2(9Z,12Z)/18:3(6Z,9Z,12Z)/0:0) + Phosphate; enzyme: Lipin 1 (LPIN1)
6. DG(18:2(9Z,12Z)/18:3(6Z,9Z,12Z)/0:0) + Eicosadienoyl-CoA => Coenzyme A + TG(18:2(9Z,12Z)/18:3(6Z,9Z,12Z)/20:2(11Z,14Z)); enzyme: Diacylglycerol O-acyltransferase 1 (DGAT1)

## Linked pathways
Glycolysis via Dihydroxyacetone phosphate

## Proteins
Glycerol-3-phosphate dehydrogenase [NAD(+)], cytoplasmic (GPD1, Q5EA88); Dihydroxyacetone phosphate acyltransferase (GNPAT, A4IF87); Lipin 1 (LPIN1, E1BPE8); Diacylglycerol O-acyltransferase 1 (DGAT1, Q8MK44); 1-acyl-sn-glycerol-3-phosphate acyltransferase alpha (AGPAT1, Q95JH2)

## Metabolites
Coenzyme A; DG(18:2(9Z,12Z)/18:3(6Z,9Z,12Z)/0:0); Dihydroxyacetone phosphate; Eicosadienoyl-CoA; Glycerol 3-phosphate; Hydrogen Ion; LPA(18:2(9Z,12Z)/0:0); Linoleoyl-CoA; NAD; NADH; PA(18:2(9Z,12Z)/18:3(6Z,9Z,12Z)); Phosphate; TG(18:2(9Z,12Z)/18:3(6Z,9Z,12Z)/20:2(11Z,14Z)); Water; gamma-Linolenoyl-CoA

## Summary
A triglyceride (TG, triacylglycerol, TAG, or triacylglyceride) is an ester derived from glycerol and three fatty acids. Triglycerides are the main constituents of body fat in humans and other animals, as well as vegetable fat. They are also present in the blood to enable the bidirectional transference of adipose fat and blood glucose from the liver, and are a major component of human skin oils (Wikipedia). De novo biosynthesis of triglycerides is also known as the phosphatidic acid pathway, and it is mainly associated with the liver and adipose tissue. All membrane-localized enzymes are coloured dark green in the image. First, dihydroxyacetone phosphate (or glycerone phosphate) from glycolysis is used by the cytosolic enzyme glycerol-3-phosphate dehydrogenase [NAD(+)] to synthesize sn-glycerol 3-phosphate. Second, the mitochondrial outer membrane enzyme glycerol-3-phosphate acyltransferase esterifies an acyl-group to the sn-1 position of sn-glycerol 3-phosphate to form 1-acyl-sn-glycerol 3-phosphate (lysophosphatidic acid or LPA). The next three steps are localized to the endoplasmic reticulum membrane. The enzyme 1-acyl-sn-glycerol-3-phosphate acyltransferase converts LPA into phosphatidic acid (1,2-diacyl-sn-glycerol 3-phosphate) by esterifying an acyl-group to the sn-2 position of the glycerol backbone. Next, magnesium-dependent phosphatidate phosphatase catalyzes the conversion of phosphatidic acid into diacylglycerol. Last, the enzyme diacylglycerol O-acyltransferase synthesizes triacylglycerol from diacylglycerol and a fatty acyl-CoA.

Pathway: De Novo Triacylglycerol Biosynthesis TG(18:2(9Z,12Z)/18:3(6Z,9Z,12Z)/20:2(11Z,14Z)) (SMP0075406, PW076422)